Metabolic pathways - Ectopseudomonas khazarica (part 2 of 9)
KEGG pathway pkh01100
Organism: Ectopseudomonas khazarica (Prokaryotes > Bacteria > other Gammaproteobacteria > Ectopseudomonas)
The steps and any description are KEGG's general ones. This genome's genes are matched to them by orthology.
Only part of this genome's gene assignments is listed here.

De novo purine biosynthesis, PRPP + glutamine => IMP (module M00048, complete in this genome)
6) Aminoimidazole ribotide <=> 5-Carboxyamino-1-(5-phospho-D-ribosyl)imidazole. ATP + Aminoimidazole ribotide + HCO3- <=> ADP + Orthophosphate + 5-Carboxyamino-1-(5-phospho-D-ribosyl)imidazole (R07404, EC 6.3.4.18). Catalysed by 5-(carboxyamino)imidazole ribonucleotide synthase: JLK41_00435.
7) 5-Carboxyamino-1-(5-phospho-D-ribosyl)imidazole <=> 1-(5-Phospho-D-ribosyl)-5-amino-4-imidazolecarboxylate (R07405, EC 5.4.99.18). Catalysed by 5-(carboxyamino)imidazole ribonucleotide mutase: purE (JLK41_00440).
8) 1-(5-Phospho-D-ribosyl)-5-amino-4-imidazolecarboxylate <=> 1-(5'-Phosphoribosyl)-5-amino-4-(N-succinocarboxamide)-imidazole. ATP + 1-(5-Phospho-D-ribosyl)-5-amino-4-imidazolecarboxylate + L-Aspartate <=> ADP + Orthophosphate + 1-(5'-Phosphoribosyl)-5-amino-4-(N-succinocarboxamide)-imidazole (R04591, EC 6.3.2.6). Catalysed by phosphoribosylaminoimidazole-succinocarboxamide synthase: JLK41_16625.
9) 1-(5'-Phosphoribosyl)-5-amino-4-(N-succinocarboxamide)-imidazole <=> 1-(5'-Phosphoribosyl)-5-amino-4-imidazolecarboxamide. 1-(5'-Phosphoribosyl)-5-amino-4-(N-succinocarboxamide)-imidazole <=> Fumarate + 1-(5'-Phosphoribosyl)-5-amino-4-imidazolecarboxamide (R04559, EC 4.3.2.2). Catalysed by adenylosuccinate lyase: purB (JLK41_11970).
10) 1-(5'-Phosphoribosyl)-5-amino-4-imidazolecarboxamide <=> 1-(5'-Phosphoribosyl)-5-formamido-4-imidazolecarboxamide. 10-Formyltetrahydrofolate + 1-(5'-Phosphoribosyl)-5-amino-4-imidazolecarboxamide <=> Tetrahydrofolate + 1-(5'-Phosphoribosyl)-5-formamido-4-imidazolecarboxamide (R04560, EC 2.1.2.3). Catalysed by phosphoribosylaminoimidazolecarboxamide formyltransferase / IMP cyclohydrolase: purH (JLK41_03630).
11) 1-(5'-Phosphoribosyl)-5-formamido-4-imidazolecarboxamide <=> IMP. IMP + H2O <=> 1-(5'-Phosphoribosyl)-5-formamido-4-imidazolecarboxamide (R01127, EC 3.5.4.10). Catalysed by phosphoribosylaminoimidazolecarboxamide formyltransferase / IMP cyclohydrolase: purH.

Valine/isoleucine biosynthesis, pyruvate => valine / 2-oxobutanoate => isoleucine (module M00019, complete in this genome)
1) Pyruvate <=> (S)-2-Acetolactate. (S)-2-Acetolactate + CO2 <=> 2 Pyruvate (R00226, EC 2.2.1.6). Catalysed by acetolactate synthase I/II/III large subunit: JLK41_09720, JLK41_16260, JLK41_19795; acetolactate synthase I/III small subunit: ilvN (JLK41_19790).
2) (S)-2-Acetolactate <=> 3-Hydroxy-3-methyl-2-oxobutanoic acid (R05071, EC 1.1.1.86). Catalysed by ketol-acid reductoisomerase: ilvC (JLK41_19780).
3) 3-Hydroxy-3-methyl-2-oxobutanoic acid => (R)-2,3-Dihydroxy-3-methylbutanoate. (R)-2,3-Dihydroxy-3-methylbutanoate + NADP+ <=> 3-Hydroxy-3-methyl-2-oxobutanoic acid + NADPH + H+ (R04440, EC 1.1.1.86). Catalysed by ketol-acid reductoisomerase: ilvC.
  Alternative to steps 2-3: (S)-2-Acetolactate => (R)-2,3-Dihydroxy-3-methylbutanoate. (R)-2,3-Dihydroxy-3-methylbutanoate + NADP+ <=> (S)-2-Acetolactate + NADPH + H+ (R04439, EC 1.1.1.86). Catalysed by ketol-acid reductoisomerase: ilvC.
4) (R)-2,3-Dihydroxy-3-methylbutanoate <=> 3-Methyl-2-oxobutanoic acid. (R)-2,3-Dihydroxy-3-methylbutanoate <=> 3-Methyl-2-oxobutanoic acid + H2O (R04441, EC 4.2.1.9). Catalysed by dihydroxy-acid dehydratase: ilvD (JLK41_22945).
5) 3-Methyl-2-oxobutanoic acid <=> L-Valine. L-Valine + 2-Oxoglutarate <=> 3-Methyl-2-oxobutanoic acid + L-Glutamate (R01214, EC 2.6.1.42). Catalysed by branched-chain amino acid aminotransferase: JLK41_02785.
6) New starting compound: 2-Oxobutanoate <=> (S)-2-Aceto-2-hydroxybutanoate. Pyruvate + 2-Oxobutanoate <=> (S)-2-Aceto-2-hydroxybutanoate + CO2 (R08648, EC 2.2.1.6). Catalysed by acetolactate synthase I/II/III large subunit: JLK41_09720, JLK41_16260, JLK41_19795; acetolactate synthase I/III small subunit: ilvN.
7) (S)-2-Aceto-2-hydroxybutanoate <=> (R)-3-Hydroxy-3-methyl-2-oxopentanoate (R05069, EC 1.1.1.86). Catalysed by ketol-acid reductoisomerase: ilvC.
8) (R)-3-Hydroxy-3-methyl-2-oxopentanoate => (R)-2,3-Dihydroxy-3-methylpentanoate. (R)-2,3-Dihydroxy-3-methylpentanoate + NADP+ <=> (R)-3-Hydroxy-3-methyl-2-oxopentanoate + NADPH + H+ (R05068, EC 1.1.1.86). Catalysed by ketol-acid reductoisomerase: ilvC.
9) (R)-2,3-Dihydroxy-3-methylpentanoate <=> (S)-3-Methyl-2-oxopentanoic acid. (R)-2,3-Dihydroxy-3-methylpentanoate <=> (S)-3-Methyl-2-oxopentanoic acid + H2O (R05070, EC 4.2.1.9). Catalysed by dihydroxy-acid dehydratase: ilvD.
10) (S)-3-Methyl-2-oxopentanoic acid <=> L-Isoleucine. L-Isoleucine + 2-Oxoglutarate <=> (S)-3-Methyl-2-oxopentanoic acid + L-Glutamate (R02199, EC 2.6.1.42). Catalysed by branched-chain amino acid aminotransferase: JLK41_02785.

Heme biosynthesis, plants and bacteria, glutamate => heme (module M00121, complete in this genome)
1) L-Glutamate <=> L-Glutamyl-tRNA(Glu). tRNA(Glu) + L-Glutamate + ATP <=> L-Glutamyl-tRNA(Glu) + Diphosphate + AMP (R05578, EC 6.1.1.17). Catalysed by glutamyl-tRNA synthetase: JLK41_10110.
2) L-Glutamyl-tRNA(Glu) <=> (S)-4-Amino-5-oxopentanoate. L-Glutamyl-tRNA(Glu) + NADPH + H+ <=> (S)-4-Amino-5-oxopentanoate + tRNA(Glu) + NADP+ (R04109, EC 1.2.1.70). Catalysed by glutamyl-tRNA reductase: JLK41_05360.
3) (S)-4-Amino-5-oxopentanoate <=> 5-Aminolevulinate. 5-Aminolevulinate <=> (S)-4-Amino-5-oxopentanoate (R02272, EC 5.4.3.8). Catalysed by glutamate-1-semialdehyde 2,1-aminomutase: JLK41_05900, hemL (JLK41_20935), JLK41_24835.
4) 5-Aminolevulinate <=> Porphobilinogen. 2 5-Aminolevulinate <=> Porphobilinogen + 2 H2O (R00036, EC 4.2.1.24). Catalysed by porphobilinogen synthase: hemB (JLK41_01425).
5) Porphobilinogen <=> Hydroxymethylbilane. 4 Porphobilinogen + H2O <=> Hydroxymethylbilane + 4 Ammonia (R00084, EC 2.5.1.61). Catalysed by hydroxymethylbilane synthase: hemC (JLK41_01325).
6) Hydroxymethylbilane <=> Uroporphyrinogen III. Hydroxymethylbilane <=> Uroporphyrinogen III + H2O (R03165, EC 4.2.1.75). Catalysed by uroporphyrinogen-III synthase: JLK41_01330.
7) Uroporphyrinogen III <=> Coproporphyrinogen III. Uroporphyrinogen III <=> Coproporphyrinogen III + 4 CO2 (R03197, EC 4.1.1.37). Catalysed by uroporphyrinogen decarboxylase: hemE (JLK41_02670).
8) Coproporphyrinogen III <=> Protoporphyrinogen IX. Coproporphyrinogen III + Oxygen <=> Protoporphyrinogen IX + 2 CO2 + 2 H2O (R03220, EC 1.3.3.3). Catalysed by coproporphyrinogen III oxidase: hemF (JLK41_00225). Alternatively: Coproporphyrinogen III + 2 S-Adenosyl-L-methionine <=> Protoporphyrinogen IX + 2 CO2 + 2 L-Methionine + 2 5'-Deoxyadenosine (R06895, EC 1.3.98.3). Catalysed by oxygen-independent coproporphyrinogen III oxidase: hemN (JLK41_10665), hemN (JLK41_12790), hemN (JLK41_14890), JLK41_14945.
9) Protoporphyrinogen IX <=> Protoporphyrin. Protoporphyrinogen IX + 3 Acceptor <=> Protoporphyrin + 3 Reduced acceptor (R12605, EC 1.3.99.-). Catalysed by protoporphyrinogen IX oxidase: hemJ (JLK41_21805).
10) Protoporphyrin <=> Heme. Protoporphyrin + Fe2+ <=> Heme + 2 H+ (R00310, EC 4.98.1.1). Catalysed by protoporphyrin/coproporphyrin ferrochelatase: hemH (JLK41_05450).

Lysine biosynthesis, succinyl-DAP pathway, aspartate => lysine (module M00016, complete in this genome)
1) L-Aspartate <=> 4-Phospho-L-aspartate. ATP + L-Aspartate <=> ADP + 4-Phospho-L-aspartate (R00480, EC 2.7.2.4). Catalysed by aspartate kinase: JLK41_08680.
2) 4-Phospho-L-aspartate <=> L-Aspartate 4-semialdehyde. L-Aspartate 4-semialdehyde + Orthophosphate + NADP+ <=> 4-Phospho-L-aspartate + NADPH + H+ (R02291, EC 1.2.1.11). Catalysed by aspartate-semialdehyde dehydrogenase: asd (JLK41_10210).
3) L-Aspartate 4-semialdehyde <=> (2S,4S)-4-Hydroxy-2,3,4,5-tetrahydrodipicolinate. L-Aspartate 4-semialdehyde + Pyruvate <=> (2S,4S)-4-Hydroxy-2,3,4,5-tetrahydrodipicolinate + H2O (R10147, EC 4.3.3.7). Catalysed by 4-hydroxy-tetrahydrodipicolinate synthase: JLK41_15510, JLK41_16635, dapA (JLK41_18765).
4) (2S,4S)-4-Hydroxy-2,3,4,5-tetrahydrodipicolinate <=> 2,3,4,5-Tetrahydrodipicolinate. 2,3,4,5-Tetrahydrodipicolinate + NAD+ + H2O <=> (2S,4S)-4-Hydroxy-2,3,4,5-tetrahydrodipicolinate + NADH + H+ (R04198, EC 1.17.1.8). Catalysed by 4-hydroxy-tetrahydrodipicolinate reductase: dapB (JLK41_20080). Alternatively: 2,3,4,5-Tetrahydrodipicolinate + NADP+ + H2O <=> (2S,4S)-4-Hydroxy-2,3,4,5-tetrahydrodipicolinate + NADPH + H+ (R04199, EC 1.17.1.8). Catalysed by 4-hydroxy-tetrahydrodipicolinate reductase: dapB.
5) 2,3,4,5-Tetrahydrodipicolinate <=> N-Succinyl-2-L-amino-6-oxoheptanedioate. Succinyl-CoA + 2,3,4,5-Tetrahydrodipicolinate + H2O <=> CoA + N-Succinyl-2-L-amino-6-oxoheptanedioate (R04365, EC 2.3.1.117). Catalysed by 2,3,4,5-tetrahydropyridine-2,6-dicarboxylate N-succinyltransferase: dapD (JLK41_17345).
6) N-Succinyl-2-L-amino-6-oxoheptanedioate <=> N-Succinyl-LL-2,6-diaminoheptanedioate. N-Succinyl-LL-2,6-diaminoheptanedioate + 2-Oxoglutarate <=> N-Succinyl-2-L-amino-6-oxoheptanedioate + L-Glutamate (R04475, EC 2.6.1.17). Catalysed by acetylornithine/N-succinyldiaminopimelate aminotransferase: JLK41_22235; N-succinyldiaminopimelate aminotransferase: dapC (JLK41_17330).
7) N-Succinyl-LL-2,6-diaminoheptanedioate <=> LL-2,6-Diaminoheptanedioate. N-Succinyl-LL-2,6-diaminoheptanedioate + H2O <=> Succinate + LL-2,6-Diaminoheptanedioate (R02734, EC 3.5.1.18). Catalysed by succinyl-diaminopimelate desuccinylase: dapE (JLK41_17375).
8) LL-2,6-Diaminoheptanedioate <=> meso-2,6-Diaminoheptanedioate (R02735, EC 5.1.1.7). Catalysed by diaminopimelate epimerase: dapF (JLK41_01230).
9) meso-2,6-Diaminoheptanedioate <=> L-Lysine. meso-2,6-Diaminoheptanedioate <=> L-Lysine + CO2 (R00451, EC 4.1.1.20). Catalysed by diaminopimelate decarboxylase: lysA (JLK41_01235).

Cobalamin biosynthesis, cobyrinate a,c-diamide => cobalamin (module M00122, complete in this genome)
1) Cob(II)yrinate a,c diamide <=> Adenosyl cobyrinate a,c diamide. 2 ATP + 2 Cob(II)yrinate a,c diamide + [Reduced NADPH---hemoprotein reductase] <=> 2 Triphosphate + 2 Adenosyl cobyrinate a,c diamide + [Oxidized NADPH---hemoprotein reductase] (R12184, EC 2.5.1.17). Catalysed by cob(I)alamin adenosyltransferase: JLK41_04925; cob(I)alamin adenosyltransferase: cobO (JLK41_09475).
2) Adenosyl cobyrinate a,c diamide <=> Adenosyl cobyrinate hexaamide. Adenosyl cobyrinate a,c diamide + 4 L-Glutamine + 4 ATP + 4 H2O <=> Adenosyl cobyrinate hexaamide + 4 L-Glutamate + 4 Orthophosphate + 4 ADP (R05225, EC 6.3.5.10). Catalysed by adenosylcobyric acid synthase: JLK41_09500.
3) Adenosyl cobyrinate hexaamide <=> Adenosyl cobinamide. ATP + Adenosyl cobyrinate hexaamide + (R)-1-Aminopropan-2-ol <=> ADP + Orthophosphate + Adenosyl cobinamide (R07302, EC 6.3.1.10). Catalysed by cobalamin biosynthesis protein CobC: JLK41_09495; adenosylcobinamide-phosphate synthase: JLK41_09490.
4) Adenosyl cobinamide <=> Adenosyl cobinamide phosphate. Adenosyl cobinamide + ATP <=> Adenosyl cobinamide phosphate + ADP (R05221, EC 2.7.1.156). Catalysed by adenosylcobinamide kinase / adenosylcobinamide-phosphate guanylyltransferase: cobU (JLK41_09505). Alternatively: Adenosyl cobinamide + GTP <=> Adenosyl cobinamide phosphate + GDP (R06558, EC 2.7.1.156). Catalysed by adenosylcobinamide kinase / adenosylcobinamide-phosphate guanylyltransferase: cobU.
  Alternative to steps 3-4: Adenosyl cobyrinate hexaamide <=> Adenosyl cobinamide phosphate. Adenosyl cobyrinate hexaamide + D-1-Aminopropan-2-ol O-phosphate + ATP <=> Adenosyl cobinamide phosphate + ADP + Orthophosphate (R06529, EC 6.3.1.10). Catalysed by cobalamin biosynthesis protein CobC: JLK41_09495; adenosylcobinamide-phosphate synthase: JLK41_09490.
5) Adenosyl cobinamide phosphate <=> Adenosine-GDP-cobinamide. Adenosyl cobinamide phosphate + GTP <=> Adenosine-GDP-cobinamide + Diphosphate (R05222, EC 2.7.7.62). Catalysed by adenosylcobinamide kinase / adenosylcobinamide-phosphate guanylyltransferase: cobU.
6) New starting compound: Dimethylbenzimidazole <=> N1-(5-Phospho-alpha-D-ribosyl)-5,6-dimethylbenzimidazole. Nicotinate D-ribonucleotide + Dimethylbenzimidazole <=> Nicotinate + N1-(5-Phospho-alpha-D-ribosyl)-5,6-dimethylbenzimidazole + H+ (R04148, EC 2.4.2.21). Catalysed by nicotinate-nucleotide--dimethylbenzimidazole phosphoribosyltransferase: cobT (JLK41_09510).
7) N1-(5-Phospho-alpha-D-ribosyl)-5,6-dimethylbenzimidazole <=> alpha-Ribazole. N1-(5-Phospho-alpha-D-ribosyl)-5,6-dimethylbenzimidazole + H2O <=> alpha-Ribazole + Orthophosphate (R04594, EC 3.1.3.73). Catalysed by alpha-ribazole phosphatase: JLK41_09515.
8) Adenosine-GDP-cobinamide + alpha-Ribazole <=> Cobamide coenzyme. Cobamide coenzyme + GMP <=> Adenosine-GDP-cobinamide + alpha-Ribazole (R05223, EC 2.7.8.26). Catalysed by adenosylcobinamide-GDP ribazoletransferase: JLK41_09520.

Pimeloyl-ACP biosynthesis, BioC-BioH pathway, malonyl-ACP => pimeloyl-ACP (module M00572, complete in this genome)
1) Malonyl-[acyl-carrier protein] <=> Malonyl-[acp] methyl ester. S-Adenosyl-L-methionine + Malonyl-[acyl-carrier protein] <=> S-Adenosyl-L-homocysteine + Malonyl-[acp] methyl ester (R09543, EC 2.1.1.197). Catalysed by malonyl-CoA O-methyltransferase: bioC (JLK41_22335).
2) Malonyl-[acp] methyl ester <=> 3-Ketoglutaryl-[acp] methyl ester. Malonyl-[acp] methyl ester + Malonyl-[acyl-carrier protein] <=> 3-Ketoglutaryl-[acp] methyl ester + CO2 + Acyl-carrier protein (R10115, EC 2.3.1.179, 2.3.1.41). Catalysed by 3-oxoacyl-[acyl-carrier-protein] synthase I: fabB; 3-oxoacyl-[acyl-carrier-protein] synthase II: fabF.
3) 3-Ketoglutaryl-[acp] methyl ester <=> 3-Hydroxyglutaryl-[acp] methyl ester. 3-Ketoglutaryl-[acp] methyl ester + NADPH + H+ <=> 3-Hydroxyglutaryl-[acp] methyl ester + NADP+ (R10116, EC 1.1.1.100). Catalysed by 3-oxoacyl-[acyl-carrier protein] reductase: JLK41_03920, JLK41_05765, JLK41_05845, JLK41_06025, fabG, JLK41_10880, JLK41_20380.
4) 3-Hydroxyglutaryl-[acp] methyl ester <=> Enoylglutaryl-[acp] methyl ester. 3-Hydroxyglutaryl-[acp] methyl ester <=> Enoylglutaryl-[acp] methyl ester + H2O (R10117, EC 4.2.1.59). Catalysed by 3-hydroxyacyl-[acyl-carrier-protein] dehydratase: fabZ.
5) Enoylglutaryl-[acp] methyl ester <=> Glutaryl-[acp] methyl ester. Enoylglutaryl-[acp] methyl ester + NADPH + H+ <=> Glutaryl-[acp] methyl ester + NADP+ (R10118, EC 1.3.1.10). Catalysed by enoyl-[acyl-carrier protein] reductase I: JLK41_10985.
6) Glutaryl-[acp] methyl ester <=> 3-Ketopimeloyl-[acp] methyl ester. Glutaryl-[acp] methyl ester + Malonyl-[acyl-carrier protein] <=> 3-Ketopimeloyl-[acp] methyl ester + CO2 + Acyl-carrier protein (R10119, EC 2.3.1.179, 2.3.1.41). Catalysed by 3-oxoacyl-[acyl-carrier-protein] synthase I: fabB; 3-oxoacyl-[acyl-carrier-protein] synthase II: fabF.
7) 3-Ketopimeloyl-[acp] methyl ester <=> 3-Hydroxypimeloyl-[acp] methyl ester. 3-Ketopimeloyl-[acp] methyl ester + NADPH + H+ <=> 3-Hydroxypimeloyl-[acp] methyl ester + NADP+ (R10120, EC 1.1.1.100). Catalysed by 3-oxoacyl-[acyl-carrier protein] reductase: JLK41_03920, JLK41_05765, JLK41_05845, JLK41_06025, fabG, JLK41_10880, JLK41_20380.
8) 3-Hydroxypimeloyl-[acp] methyl ester <=> Enoylpimeloyl-[acp] methyl ester. 3-Hydroxypimeloyl-[acp] methyl ester <=> Enoylpimeloyl-[acp] methyl ester + H2O (R10121, EC 4.2.1.59). Catalysed by 3-hydroxyacyl-[acyl-carrier-protein] dehydratase: fabZ.
9) Enoylpimeloyl-[acp] methyl ester <=> Pimeloyl-[acyl-carrier protein] methyl ester. Enoylpimeloyl-[acp] methyl ester + NADPH + H+ <=> Pimeloyl-[acyl-carrier protein] methyl ester + NADP+ (R10122, EC 1.3.1.10). Catalysed by enoyl-[acyl-carrier protein] reductase I: JLK41_10985.
10) Pimeloyl-[acyl-carrier protein] methyl ester <=> Pimeloyl-[acyl-carrier protein]. Pimeloyl-[acyl-carrier protein] methyl ester + H2O <=> Pimeloyl-[acyl-carrier protein] + Methanol (R09725, EC 3.1.1.85). Catalysed by pimeloyl-[acyl-carrier protein] methyl ester esterase: JLK41_22340.

Riboflavin biosynthesis, plants and bacteria, GTP => riboflavin/FMN/FAD (module M00125, complete in this genome)
1) GTP <=> 2,5-Diamino-6-(5-phospho-D-ribosylamino)pyrimidin-4(3H)-one. GTP + 4 H2O <=> Formate + 2,5-Diamino-6-(5-phospho-D-ribosylamino)pyrimidin-4(3H)-one + 2 Orthophosphate (R00425, EC 3.5.4.25). Catalysed by GTP cyclohydrolase II: ribA (JLK41_21340); 3,4-dihydroxy 2-butanone 4-phosphate synthase / GTP cyclohydrolase II: ribB (JLK41_21375).
2) 2,5-Diamino-6-(5-phospho-D-ribosylamino)pyrimidin-4(3H)-one <=> 5-Amino-6-(5'-phosphoribosylamino)uracil. 2,5-Diamino-6-(5-phospho-D-ribosylamino)pyrimidin-4(3H)-one + H2O <=> 5-Amino-6-(5'-phosphoribosylamino)uracil + Ammonia (R03459, EC 3.5.4.26). Catalysed by diaminohydroxyphosphoribosylaminopyrimidine deaminase / 5-amino-6-(5-phosphoribosylamino)uracil reductase: ribD (JLK41_21385).
3) 5-Amino-6-(5'-phosphoribosylamino)uracil <=> 5-Amino-6-(5'-phospho-D-ribitylamino)uracil. 5-Amino-6-(5'-phospho-D-ribitylamino)uracil + NADP+ <=> 5-Amino-6-(5'-phosphoribosylamino)uracil + NADPH + H+ (R03458, EC 1.1.1.193). Catalysed by diaminohydroxyphosphoribosylaminopyrimidine deaminase / 5-amino-6-(5-phosphoribosylamino)uracil reductase: ribD.
4) 5-Amino-6-(5'-phospho-D-ribitylamino)uracil <=> 5-Amino-6-(1-D-ribitylamino)uracil. 5-Amino-6-(5'-phospho-D-ribitylamino)uracil + H2O <=> 5-Amino-6-(1-D-ribitylamino)uracil + Orthophosphate (R07280, EC 3.1.3.104). Catalysed by FMN hydrolase / 5-amino-6-(5-phospho-D-ribitylamino)uracil phosphatase: JLK41_01215.
5) New starting compound: D-Ribulose 5-phosphate <=> L-3,4-Dihydroxybutan-2-one 4-phosphate. D-Ribulose 5-phosphate <=> L-3,4-Dihydroxybutan-2-one 4-phosphate + Formate (R07281, EC 4.1.99.12). Catalysed by 3,4-dihydroxy 2-butanone 4-phosphate synthase / GTP cyclohydrolase II: ribB.
6) 5-Amino-6-(1-D-ribitylamino)uracil + L-3,4-Dihydroxybutan-2-one 4-phosphate <=> 6,7-Dimethyl-8-(D-ribityl)lumazine. 5-Amino-6-(1-D-ribitylamino)uracil + L-3,4-Dihydroxybutan-2-one 4-phosphate <=> 6,7-Dimethyl-8-(D-ribityl)lumazine + 2 H2O + Orthophosphate (R04457, EC 2.5.1.78). Catalysed by 6,7-dimethyl-8-ribityllumazine synthase: ribE (JLK41_21370).
7) 6,7-Dimethyl-8-(D-ribityl)lumazine <=> Riboflavin. 2 6,7-Dimethyl-8-(D-ribityl)lumazine <=> Riboflavin + 5-Amino-6-(1-D-ribitylamino)uracil (R00066, EC 2.5.1.9). Catalysed by riboflavin synthase: JLK41_21380.
8) Riboflavin <=> FMN. ATP + Riboflavin <=> ADP + FMN (R00549, EC 2.7.1.26). Catalysed by riboflavin kinase / FMN adenylyltransferase: ribF (JLK41_05010).
9) FMN <=> FAD. ATP + FMN <=> Diphosphate + FAD (R00161, EC 2.7.7.2). Catalysed by riboflavin kinase / FMN adenylyltransferase: ribF.

Histidine biosynthesis, PRPP => histidine (module M00026, complete in this genome)
1) 5-Phospho-alpha-D-ribose 1-diphosphate <=> 1-(5-Phospho-D-ribosyl)-ATP. 1-(5-Phospho-D-ribosyl)-ATP + Diphosphate <=> ATP + 5-Phospho-alpha-D-ribose 1-diphosphate (R01071, EC 2.4.2.17). Catalysed by ATP phosphoribosyltransferase: JLK41_04640.
2) 1-(5-Phospho-D-ribosyl)-ATP <=> Phosphoribosyl-AMP. 1-(5-Phospho-D-ribosyl)-ATP + H2O <=> Phosphoribosyl-AMP + Diphosphate (R04035, EC 3.6.1.31). Catalysed by phosphoribosyl-ATP pyrophosphohydrolase: JLK41_02480.
3) Phosphoribosyl-AMP <=> 5-(5-Phospho-D-ribosylaminoformimino)-1-(5-phosphoribosyl)-imidazole-4-carboxamide. Phosphoribosyl-AMP + H2O <=> 5-(5-Phospho-D-ribosylaminoformimino)-1-(5-phosphoribosyl)-imidazole-4-carboxamide (R04037, EC 3.5.4.19). Catalysed by phosphoribosyl-AMP cyclohydrolase: hisI (JLK41_02485), hisI (JLK41_24910).
4) 5-(5-Phospho-D-ribosylaminoformimino)-1-(5-phosphoribosyl)-imidazole-4-carboxamide <=> N-(5'-Phospho-D-1'-ribulosylformimino)-5-amino-1-(5''-phospho-D-ribosyl)-4-imidazolecarboxamide (R04640, EC 5.3.1.16). Catalysed by phosphoribosylformimino-5-aminoimidazole carboxamide ribotide isomerase: hisA (JLK41_23340).
5) N-(5'-Phospho-D-1'-ribulosylformimino)-5-amino-1-(5''-phospho-D-ribosyl)-4-imidazolecarboxamide <=> D-erythro-1-(Imidazol-4-yl)glycerol 3-phosphate. N-(5'-Phospho-D-1'-ribulosylformimino)-5-amino-1-(5''-phospho-D-ribosyl)-4-imidazolecarboxamide + L-Glutamine <=> D-erythro-1-(Imidazol-4-yl)glycerol 3-phosphate + 1-(5'-Phosphoribosyl)-5-amino-4-imidazolecarboxamide + L-Glutamate (R04558, EC 4.3.2.10). Catalysed by imidazole glycerol-phosphate synthase subunit HisF: hisF (JLK41_23335); imidazole glycerol-phosphate synthase subunit HisH: hisH (JLK41_23350).
6) D-erythro-1-(Imidazol-4-yl)glycerol 3-phosphate <=> 3-(Imidazol-4-yl)-2-oxopropyl phosphate. D-erythro-1-(Imidazol-4-yl)glycerol 3-phosphate <=> 3-(Imidazol-4-yl)-2-oxopropyl phosphate + H2O (R03457, EC 4.2.1.19). Catalysed by imidazoleglycerol-phosphate dehydratase: hisB (JLK41_23355).
7) 3-(Imidazol-4-yl)-2-oxopropyl phosphate <=> L-Histidinol phosphate. L-Histidinol phosphate + 2-Oxoglutarate <=> 3-(Imidazol-4-yl)-2-oxopropyl phosphate + L-Glutamate (R03243, EC 2.6.1.9). Catalysed by histidinol-phosphate aminotransferase: JLK41_04650, JLK41_10040.
8) L-Histidinol phosphate <=> L-Histidinol. Reaction R03013.
9) L-Histidinol <=> L-Histidinal. L-Histidinol + NAD+ <=> L-Histidinal + NADH + H+ (R03012, EC 1.1.1.23). Catalysed by histidinol dehydrogenase: hisD (JLK41_04645).
10) L-Histidinal <=> L-Histidine. L-Histidinal + H2O + NAD+ <=> L-Histidine + NADH + H+ (R01163, EC 1.1.1.23). Catalysed by histidinol dehydrogenase: hisD.

Ubiquinone biosynthesis, prokaryotes, chorismate (+ polyprenyl-PP) => ubiquinol (module M00117, complete in this genome)
1) Chorismate <=> 4-Hydroxybenzoate. 4-Hydroxybenzoate + Pyruvate <=> Chorismate (R01302, EC 4.1.3.40). Catalysed by chorismate lyase: JLK41_24220.
2) 4-Hydroxybenzoate + all-trans-Polyprenyl diphosphate <=> 4-Hydroxy-3-polyprenylbenzoate. all-trans-Polyprenyl diphosphate + 4-Hydroxybenzoate <=> 4-Hydroxy-3-polyprenylbenzoate + Diphosphate (R05000, EC 2.5.1.39). Catalysed by 4-hydroxybenzoate polyprenyltransferase: ubiA (JLK41_24215).
3) 4-Hydroxy-3-polyprenylbenzoate <=> 2-Polyprenylphenol. 2-Polyprenylphenol + CO2 <=> 4-Hydroxy-3-polyprenylbenzoate (R04985, EC 4.1.1.98). Catalysed by 4-hydroxy-3-polyprenylbenzoate decarboxylase: ubiD (JLK41_01505); flavin prenyltransferase: ubiX (JLK41_21210).
4) 2-Polyprenylphenol <=> 2-Polyprenyl-6-hydroxyphenol. 2-Polyprenylphenol + NADPH + H+ + Oxygen <=> 2-Polyprenyl-6-hydroxyphenol + NADP+ + H2O (R08768, EC 1.14.13.240). Catalysed by 2-polyprenylphenol 6-hydroxylase: JLK41_01585.
5) 2-Polyprenyl-6-hydroxyphenol <=> 2-Polyprenyl-6-methoxyphenol. 2-Polyprenyl-6-hydroxyphenol + S-Adenosyl-L-methionine <=> 2-Polyprenyl-6-methoxyphenol + S-Adenosyl-L-homocysteine (R08769, EC 2.1.1.222). Catalysed by 2-polyprenyl-6-hydroxyphenyl methylase / 3-demethylubiquinone-9 3-methyltransferase: ubiG (JLK41_10010).
6) 2-Polyprenyl-6-methoxyphenol <=> 2-Methoxy-6-all-trans-polyprenyl-1,4-benzoquinol. 2-Polyprenyl-6-methoxyphenol + Oxygen <=> 2-Methoxy-6-all-trans-polyprenyl-1,4-benzoquinol + H2O (R12658, EC 1.14.13.-). Catalysed by 2-octaprenyl-6-methoxyphenol hydroxylase: ubiH (JLK41_01580).
7) 2-Methoxy-6-all-trans-polyprenyl-1,4-benzoquinol <=> 5-Methoxy-2-methyl-3-(all-trans-polyprenyl)benzene-1,4-diol. S-Adenosyl-L-methionine + 2-Methoxy-6-all-trans-polyprenyl-1,4-benzoquinol <=> S-Adenosyl-L-homocysteine + 5-Methoxy-2-methyl-3-(all-trans-polyprenyl)benzene-1,4-diol (R09737, EC 2.1.1.201). Catalysed by demethylmenaquinone methyltransferase / 2-methoxy-6-polyprenyl-1,4-benzoquinol methylase: ubiE (JLK41_02500).
8) 5-Methoxy-2-methyl-3-(all-trans-polyprenyl)benzene-1,4-diol <=> 3-Demethylubiquinol. 5-Methoxy-2-methyl-3-(all-trans-polyprenyl)benzene-1,4-diol + Reduced acceptor + Oxygen <=> 3-Demethylubiquinol + Acceptor + H2O (R12067, EC 1.14.99.60). Catalysed by 3-demethoxyubiquinol 3-hydroxylase: coq7 (JLK41_21840).
9) 3-Demethylubiquinol <=> Ubiquinol. S-Adenosyl-L-methionine + 3-Demethylubiquinol <=> S-Adenosyl-L-homocysteine + Ubiquinol (R12657, EC 2.1.1.64). Catalysed by 2-polyprenyl-6-hydroxyphenyl methylase / 3-demethylubiquinone-9 3-methyltransferase: ubiG.

Deoxyribonucleotide biosynthesis, ADP/GDP/CDP/UDP => dATP/dGTP/dCTP/dUTP (module M00053, complete in this genome)
1) ADP <=> dADP. dADP + Thioredoxin disulfide + H2O <=> Thioredoxin + ADP (R02017, EC 1.17.4.1). Catalysed by ribonucleoside-diphosphate reductase alpha chain: JLK41_17800; ribonucleoside-diphosphate reductase beta chain: JLK41_17805.
2) dADP <=> dATP. ATP + dADP <=> ADP + dATP (R01137, EC 2.7.4.6). Catalysed by nucleoside-diphosphate kinase: ndk (JLK41_19225).
3) New starting compound: GDP <=> dGDP. dGDP + Thioredoxin disulfide + H2O <=> GDP + Thioredoxin (R02019, EC 1.17.4.1). Catalysed by ribonucleoside-diphosphate reductase alpha chain: JLK41_17800; ribonucleoside-diphosphate reductase beta chain: JLK41_17805.
4) dGDP <=> dGTP. ATP + dGDP <=> ADP + dGTP (R01857, EC 2.7.4.6). Catalysed by nucleoside-diphosphate kinase: ndk.
5) New starting compound: CDP <=> dCDP. dCDP + Thioredoxin disulfide + H2O <=> Thioredoxin + CDP (R02024, EC 1.17.4.1). Catalysed by ribonucleoside-diphosphate reductase alpha chain: JLK41_17800; ribonucleoside-diphosphate reductase beta chain: JLK41_17805.
6) dCDP <=> dCTP. ATP + dCDP <=> ADP + dCTP (R02326, EC 2.7.4.6). Catalysed by nucleoside-diphosphate kinase: ndk.
7) New starting compound: UDP <=> dUDP. dUDP + Thioredoxin disulfide + H2O <=> Thioredoxin + UDP (R02018, EC 1.17.4.1). Catalysed by ribonucleoside-diphosphate reductase alpha chain: JLK41_17800; ribonucleoside-diphosphate reductase beta chain: JLK41_17805.
8) dUDP <=> dUTP. ATP + dUDP <=> ADP + dUTP (R02331, EC 2.7.4.6). Catalysed by nucleoside-diphosphate kinase: ndk.

Gluconeogenesis, oxaloacetate => fructose-6P (module M00003, complete in this genome)
1) Oxaloacetate <=> Phosphoenolpyruvate. ATP + Oxaloacetate <=> ADP + Phosphoenolpyruvate + CO2 (R00341, EC 4.1.1.49). Catalysed by phosphoenolpyruvate carboxykinase (ATP): JLK41_01790.
2) Phosphoenolpyruvate <=> 2-Phospho-D-glycerate. 2-Phospho-D-glycerate <=> Phosphoenolpyruvate + H2O (R00658, EC 4.2.1.11). Catalysed by enolase 1/2/3: eno (JLK41_13020), eno (JLK41_17210).
3) 2-Phospho-D-glycerate <=> 3-Phospho-D-glycerate (R01518, EC 5.4.2.12). Catalysed by 2,3-bisphosphoglycerate-independent phosphoglycerate mutase: JLK41_13030, JLK41_23305.
4) 3-Phospho-D-glycerate <=> 3-Phospho-D-glyceroyl phosphate. ATP + 3-Phospho-D-glycerate <=> ADP + 3-Phospho-D-glyceroyl phosphate (R01512, EC 2.7.2.3). Catalysed by phosphoglycerate kinase: JLK41_02095.
5) 3-Phospho-D-glyceroyl phosphate <=> D-Glyceraldehyde 3-phosphate. D-Glyceraldehyde 3-phosphate + Orthophosphate + NAD+ <=> 3-Phospho-D-glyceroyl phosphate + NADH + H+ (R01061, EC 1.2.1.12). Catalysed by glyceraldehyde 3-phosphate dehydrogenase (phosphorylating): gap (JLK41_06810), gap (JLK41_07515), JLK41_08225.
6) D-Glyceraldehyde 3-phosphate <=> Glycerone phosphate (R01015, EC 5.3.1.1). Catalysed by triosephosphate isomerase (TIM): JLK41_20030.
7) Glycerone phosphate + D-Glyceraldehyde 3-phosphate <=> D-Fructose 1,6-bisphosphate. D-Fructose 1,6-bisphosphate <=> Glycerone phosphate + D-Glyceraldehyde 3-phosphate (R01068, EC 4.1.2.13). Catalysed by fructose-bisphosphate aldolase, class II: fba (JLK41_02110).
8) D-Fructose 1,6-bisphosphate <=> D-Fructose 6-phosphate. D-Fructose 1,6-bisphosphate + H2O <=> D-Fructose 6-phosphate + Orthophosphate (R00762, EC 3.1.3.11). Catalysed by fructose-1,6-bisphosphatase I: JLK41_02415.

Siroheme biosynthesis, glutamyl-tRNA => siroheme (module M00846, complete in this genome)
1) L-Glutamyl-tRNA(Glu) <=> (S)-4-Amino-5-oxopentanoate. Reaction R04109 (JLK41_05360), as in step 2 of module M00121.
2) (S)-4-Amino-5-oxopentanoate <=> 5-Aminolevulinate. Reaction R02272 (JLK41_05900, hemL, JLK41_24835), as in step 3 of module M00121.
3) 5-Aminolevulinate <=> Porphobilinogen. Reaction R00036 (hemB), as in step 4 of module M00121.
4) Porphobilinogen <=> Hydroxymethylbilane. Reaction R00084 (hemC), as in step 5 of module M00121.
5) Hydroxymethylbilane <=> Uroporphyrinogen III. Reaction R03165 (JLK41_01330), as in step 6 of module M00121.
6) Uroporphyrinogen III <=> Precorrin 2. 2 S-Adenosyl-L-methionine + Uroporphyrinogen III <=> 2 S-Adenosyl-L-homocysteine + Precorrin 2 (R03194, EC 2.1.1.107). Catalysed by uroporphyrin-III C-methyltransferase / precorrin-2 dehydrogenase / sirohydrochlorin ferrochelatase: cobA (JLK41_12065); uroporphyrin-III C-methyltransferase: cobA (JLK41_13755); uroporphyrin-III C-methyltransferase: JLK41_01335.
7) Precorrin 2 <=> Sirohydrochlorin. Precorrin 2 + NAD+ <=> Sirohydrochlorin + NADH + H+ (R03947, EC 1.3.1.76). Catalysed by uroporphyrin-III C-methyltransferase / precorrin-2 dehydrogenase / sirohydrochlorin ferrochelatase: cobA.
8) Sirohydrochlorin <=> Siroheme. Siroheme + 2 H+ <=> Fe2+ + Sirohydrochlorin (R02864, EC 4.99.1.4). Catalysed by uroporphyrin-III C-methyltransferase / precorrin-2 dehydrogenase / sirohydrochlorin ferrochelatase: cobA.

PreQ1 biosynthesis, GTP => 7-Aminomethyl-7-deazaguanine (module M00988, complete in this genome)
1) GTP <=> Formamidopyrimidine nucleoside triphosphate. Reaction R00428 (folE, JLK41_24905), as in step 1 of module M00126.
2) Formamidopyrimidine nucleoside triphosphate <=> 2,5-Diaminopyrimidine nucleoside triphosphate. Reaction R05046 (folE, JLK41_24905), as in step 2 of module M00126.
